Pathway: Degradation of aromatic compounds - Helicobacter pylori J99
KEGG pathway hpj01220
Organism: Helicobacter pylori J99 (Prokaryotes > Bacteria > Campylobacterota > Helicobacter)
Derived from the reference map by orthology, which does not show that the pathway is active here.
Class: Pathway map

Reactions
* 2-Hydroxymuconate <=> gamma-Oxalocrotonate (R03966, EC 5.3.2.6). Catalysed by 4-oxalocrotonate tautomerase: jhp_0858.
* 2-Hydroxy-5-methyl-cis,cis-muconate <=> 2-Oxo-5-methyl-cis-muconate (R05389, EC 5.3.2.6). Catalysed by 4-oxalocrotonate tautomerase: jhp_0858.
* Phenol => 4-Hydroxybenzoate. 4-Hydroxybenzoate <=> Phenol + CO2 (R01238, EC 4.1.1.61). Catalysed by flavin prenyltransferase: ubiD (jhp_1369).
